One subsystem of 59310.0 (lanl/friendlyNets), a genome-scale metabolic model of Streptococcus macedonicus: 8 reactions and 7 genes.
The model file names no subsystems; reactions are grouped by the subsystem or pathway that their identifiers have in BiGG, VMH, KEGG or MetaCyc, so a group may be only a fragment of its pathway.

1. 2-Deoxy-D-ribose 1-phosphate 1,5-phosphomutase, EC 5.4.2.7
   deoxyribose-1-phosphate <-> deoxyribose-5-phosphate  (cytosol)
   Genes: PY824_RS04750 [WP_014294402.1]

2. 2-deoxy-D-ribose-5-phosphate acetaldehyde-lyase (D-glyceraldehyde-3-phosphate-forming), EC 4.1.2.4
   deoxyribose-5-phosphate <-> Acetaldehyde + Glyceraldehyde3-phosphate  (cytosol)
   Genes: WP_265644219.1

3. Sedoheptulose-7-phosphate:D-glyceraldehyde-3-phosphate glycolaldehyde transferase, EC 2.2.1.1
   Sedoheptulose7-phosphate + Glyceraldehyde3-phosphate <-> ribose-5-phosphate + D-Xylulose5-phosphate  (cytosol)
   Genes: WP_265643922.1

4. D-ribose-5-phosphate aldose-ketose-isomerase, EC 5.3.1.6
   ribose-5-phosphate <-> D-Ribulose5-phosphate  (cytosol)
   Genes: rpiA [WP_014294401.1]

5. D-Ribulose-5-phosphate 3-epimerase, EC 5.1.3.1
   D-Ribulose5-phosphate <-> D-Xylulose5-phosphate  (cytosol)
   Genes: WP_014295295.1

6. ATP:D-ribose-5-phosphate diphosphotransferase, EC 2.7.6.1
   ATP + ribose-5-phosphate <-> AMP + H+ + PRPP  (cytosol)
   Genes: WP_265644036.1 or PY824_RS00275 [WP_014293714.1]

7. D-Ribose 1,5-phosphomutase, EC 5.4.2.2, 5.4.2.7
   Ribose 1-phosphate <-> ribose-5-phosphate  (cytosol)
   Genes: PY824_RS04750 [WP_014294402.1]

8. sedoheptulose-7-phosphate:D-glyceraldehyde-3-phosphate glyceronetransferase, EC 2.2.1.2
   D-fructose-6-phosphate + D-Erythrose4-phosphate -> Glyceraldehyde3-phosphate + Sedoheptulose7-phosphate  (cytosol)

Subsystem: Pentose phosphate pathway